# Cardiolipin Biosynthesis CL(11:0/a-15:0/18:2(9Z,11Z)/23:0) (SMP0260562)

Organism: Mus musculus
Category: Metabolite Pathway / Metabolic

## Description
Cardiolipin (CL) is an important component of the inner mitochondrial membrane where it constitutes about 20% of the total lipid composition. It is essential for the optimal function of numerous enzymes that are involved in mitochondrial energy metabolism (Wikipedia). Cardiolipin biosynthesis occurs mainly in the mitochondria, but there also exists an alternative synthesis route for CDP-diacylglycerol that takes place in the endoplasmic reticulum. This second route may supplement this pathway. All membrane-localized enzymes are coloured dark green in the image. First, dihydroxyacetone phosphate (or glycerone phosphate) from glycolysis is used by the cytosolic enzyme glycerol-3-phosphate dehydrogenase [NAD(+)] to synthesize sn-glycerol 3-phosphate. Second, the mitochondrial outer membrane enzyme glycerol-3-phosphate acyltransferase esterifies an acyl-group to the sn-1 position of sn-glycerol 3-phosphate to form 1-acyl-sn-glycerol 3-phosphate (lysophosphatidic acid or LPA). Third, the enzyme 1-acyl-sn-glycerol-3-phosphate acyltransferase converts LPA into phosphatidic acid (PA or 1,2-diacyl-sn-glycerol 3-phosphate) by esterifying an acyl-group to the sn-2 position of the glycerol backbone. PA is then transferred to the inner mitochondrial membrane to continue cardiolipin synthesis. Fourth, magnesium-dependent phosphatidate cytidylyltransferase catalyzes the conversion of PA into CDP-diacylglycerol. Fifth, CDP-diacylglycerol--glycerol-3-phosphate 3-phosphatidyltransferase synthesizes phosphatidylglycerophosphate (PGP). Sixth, phosphatidylglycerophosphatase and protein-tyrosine phosphatase dephosphorylates PGP to form phosphatidylglycerol (PG). Last, cardiolipin synthase catalyzes the synthesis of cardiolipin by transferring a phosphatidyl group from a second CDP-diacylglycerol to PG. It requires a divalent metal cation cofactor.

## References
PMID 3027100, PMID 3755721, PMID 3015943, PMID 1721057, PMID 16682971, PMID 16141072